Tryptophan metabolism in Lactiplantibacillus plantarum
Subsystem of Lactobacillus plantarum strain Nizo2889 (Tjmoutinho/Lactobacillus), a genome-scale metabolic model of Lactiplantibacillus plantarum. It holds 3 reactions and 2 genes.
The model file names no subsystems; reactions are grouped by the subsystem or pathway that their identifiers have in BiGG, VMH, KEGG or MetaCyc, so a group may be only a fragment of its pathway.

- H2O + NADP + 5-(2'-Formylethyl)-4,6-dihydroxypicolinate <=> NADPH + 2 H+ + 5-(2'-Carboxyethyl)-4,6-dihydroxypicolinate in the cytosol. rxn03366 (EC 1.2.1.-), encoded by 1590_._221_._peg_._2649.
- H2O + NAD + 5-(2'-Formylethyl)-4,6-dihydroxypicolinate <=> NADH + 2 H+ + 5-(2'-Carboxyethyl)-4,6-dihydroxypicolinate in the cytosol. rxn03365 (EC 1.2.1.-), encoded by 1590_._221_._peg_._2649.
- H2O + Indole-3-acetamide => NH3 + Indoleacetate in the cytosol. Indole-3-acetamide amidohydrolase (EC 3.5.1.4), encoded by 1590_._221_._peg_._534.